Cardiolipin Biosynthesis CL(14:0/14:1(9Z)/16:0/28:0) (PW008554)

Organism: Saccharomyces cerevisiae S288C
Source: YMDB

Proteins
Probable 1-acyl-sn-glycerol-3-phosphate acyltransferase (SLC1, YDL052C, P33333); Glycerol-3-phosphate O-acyltransferase 1 (GPT1, YBL011W, P32784); Glycerol-3-phosphate O-acyltransferase 2 (GPT2, YKR067W, P36148); Lysophospholipid acyltransferase (ALE1, YOR175C, Q08548); CDP-diacylglycerol--glycerol-3-phosphate 3-phosphatidyltransferase (PGS1, YCL004W, P25578); Phosphatidate cytidylyltransferase (CDS1, YBR029C, P38221); Cardiolipin synthase (CRD1, YDL142C, Q07560); Lipase 5 (TGL5, YOR081C, Q12043); Lipase 4 (TGL4, YKR089C, P36165); Phosphatidylglycerophosphatase GEP4, mitochondrial (GEP4, YHR100C, P38812); Taz1p (N1NWI7); Cld1p (N1P9W4); Mitochondrial distribution and morphology protein 35 (MDM35, YKL053C-A, O60200); Mitochondrial distribution and morphology protein 10 (MDM10, YAL010C, P18409); Maintenance of mitochondrial morphology protein 1 (MMM1, YLL006W, P41800); Mitochondrial distribution and morphology protein 34 (MDM34, YGL219C, P53083); Phosphatidate cytidylyltransferase, mitochondrial (TAM41, YGR046W, P53230); Protein UPS1, mitochondrial (UPS1, YLR193C, Q05776); Lysophosphatidic acid:oleoyl-CoA acyltransferase 1 (LOA1, YPR139C, Q06508); Mitochondrial distribution and morphology protein 12 (MDM12, YOL009C, Q92328)

Metabolites
Coenzyme A; Glycerol 3-phosphate; Pyrophosphate; LPA(16:0/0:0); Cytidine triphosphate; Palmityl-CoA; Dihydroxyacetone phosphate; Cytidine monophosphate; NADPH; NADP; hexadec-2-enoyl-CoA; palmitoyl-CoA; hydron; water; phosphate; PA(16:0/16:1(9Z)); CL(14:0/14:1(9Z)/16:0/28:0); 1-MLCL(0:0/14:0/14:1(9Z)/16:0); 2-MLCL(14:0/14:1(9Z)/16:0/0:0); CDP-DG(14:0/14:1(9Z)); CDP-DG(16:0/28:0); PA(14:0/14:1(9Z)); PGP(16:0/16:0); PG(16:0/16:0); Glycerone phosphate

Reactions of these enzymes among the pathway's metabolites
1. PA(14:0/14:1(9Z)) + Hydrogen Ion + Cytidine triphosphate => Pyrophosphate + CDP-DG(14:0/14:1(9Z)); enzyme: Phosphatidate cytidylyltransferase (CDS1), Phosphatidate cytidylyltransferase, mitochondrial (TAM41)
2. CDP-DG(14:0/14:1(9Z)) + Glycerol 3-phosphate => PGP(16:0/16:0) + Hydrogen Ion + Cytidine monophosphate; enzyme: CDP-diacylglycerol--glycerol-3-phosphate 3-phosphatidyltransferase (PGS1)
3. PGP(16:0/16:0) + water => phosphate + PG(16:0/16:0); enzyme: Phosphatidylglycerophosphatase GEP4, mitochondrial (GEP4)
4. PG(16:0/16:0) + CDP-DG(16:0/28:0) => Cytidine monophosphate + Hydrogen Ion + CL(14:0/14:1(9Z)/16:0/28:0); enzyme: Cardiolipin synthase (CRD1)
5. CL(14:0/14:1(9Z)/16:0/28:0) => 1-MLCL(0:0/14:0/14:1(9Z)/16:0); enzyme: Cld1p (N1P9W4)
6. 2-MLCL(14:0/14:1(9Z)/16:0/0:0) => CL(14:0/14:1(9Z)/16:0/28:0); enzyme: Taz1p (N1NWI7)